Gut microbiome atlas model msp_0825: Purine metabolism
Organism: Firmicutes bacterium CAG:791 (metagenomic species pangenome msp_0825)
69 reactions.
The model file names no subsystems; reactions are grouped by the subsystem or pathway that their identifiers have in BiGG, VMH, KEGG or MetaCyc, so a group may be only a fragment of its pathway.

- H2O + ATP → ADP + Phosphate + H+ in the cytosol. ATP phosphohydrolase (protein-secreting) (EC 3.6.1.3, 3.6.1.5, 3.6.1.8, 3.6.1.15, 3.6.3.1, 3.6.3.2, 3.6.3.3, 3.6.3.4, 3.6.3.5, 3.6.3.6, 3.6.3.7, 3.6.3.8, 3.6.3.9, 3.6.3.10, 3.6.3.11, 3.6.3.12, 3.6.3.14, 3.6.3.15, 3.6.3.16, 3.6.3.17, 3.6.3.18, 3.6.3.19, 3.6.3.20, 3.6.3.21, 3.6.3.22, 3.6.3.23, 3.6.3.24, 3.6.3.25, 3.6.3.26, 3.6.3.27, 3.6.3.28, 3.6.3.29, 3.6.3.30, 3.6.3.31, 3.6.3.32, 3.6.3.33, 3.6.3.34, 3.6.3.35, 3.6.3.36, 3.6.3.37, 3.6.3.38, 3.6.3.39, 3.6.3.40, 3.6.3.41, 3.6.3.42, 3.6.3.43, 3.6.3.44, 3.6.3.46, 3.6.3.47, 3.6.3.48, 3.6.3.49, 3.6.3.50, 3.6.3.51, 3.6.3.52, 3.6.3.53, 3.6.4.1, 3.6.4.2, 3.6.4.3, 3.6.4.4, 3.6.4.5, 3.6.4.6, 3.6.4.7, 3.6.4.8, 3.6.4.9, 3.6.4.10, 3.6.4.11, 3.6.1.-), no gene assigned.
- H2O + ATP → PPi + AMP in the cytosol. ATP pyrophosphohydrolase (EC 3.6.1.8), no gene assigned.
- H2O + AppppA → 2 ADP in the cytosol. P1,P4-Bis(5'-nucleosyl)-tetraphosphate nucleotidebisphosphohydrolase (EC 3.6.1.41), no gene assigned.
- ATP + AMP ⇌ 2 ADP in the cytosol. ATP:AMP phosphotransferase (EC 2.7.4.3), no gene assigned.
- ATP + CO2 + NH3 ⇌ ADP + H+ + Carbamoylphosphate in the cytosol. ATP:carbamate phosphotransferase (EC 2.7.2.2), no gene assigned.
- H2O + AMP ⇌ ribose-5-phosphate + Adenine in the cytosol. AMP phosphoribohydrolase (EC 3.2.2.4), no gene assigned.
- PRPP + Adenine → PPi + AMP in the cytosol. AMP:pyrophosphate phosphoribosyltransferase (EC 2.4.2.7, 2.4.2.8), no gene assigned.
- H2O + H+ + Adenine → NH3 + HYXN in the cytosol. Adenine aminohydrolase (EC 3.5.4.2), no gene assigned.
- PRPP + HYXN → PPi + IMP in the cytosol. IMP:pyrophosphate phosphoribosyltransferase (EC 2.4.2.8), no gene assigned.
- H2O + IMP → Phosphate + H+ + Inosine in the cytosol. Inosine 5'-monophosphate phosphohydrolase (EC 3.1.3.5, 3.1.3.5), no gene assigned.
- H2O + Inosine ⇌ D-Ribose + HYXN in the cytosol. Inosine ribohydrolase (EC 3.2.2.1, 3.2.2.2, 3.2.2.8), no gene assigned.
- H2O + Adenosine ⇌ D-Ribose + Adenine in the cytosol. Adenosine ribohydrolase (EC 3.2.2.1, 3.2.2.7, 3.2.2.8), no gene assigned.
- H2O + Guanosine ⇌ D-Ribose + Guanine in the cytosol. Guanosine ribohydrolase (EC 3.2.2.1, 3.2.2.8), no gene assigned.
- H2O + Xanthosine ⇌ D-Ribose + XAN in the cytosol. Xanthosine ribohydrolase (EC 3.2.2.1, 3.2.2.8), no gene assigned.
- H2O + NAD + HYXN ⇌ NADH + H+ + XAN in the cytosol. Xanthine:NAD+ oxidoreductase (EC 1.17.1.4, 1.1.1.204), no gene assigned.
- H2O + NAD + XAN → NADH + H+ + Urate in the cytosol. xanthine:NAD+ oxidoreductase (EC 1.17.1.4, 1.1.1.204), no gene assigned.
- PRPP + XAN → PPi + XMP in the cytosol. XMP:pyrophosphate phosphoribosyltransferase (EC 2.4.2.22, 2.4.2.8), no gene assigned.
- H2O + NAD + IMP ⇌ NADH + H+ + XMP in the cytosol. IMP:NAD+ oxidoreductase (EC 1.1.1.205), no gene assigned.
- ATP + NH3 + XMP ⇌ PPi + AMP + H+ + GMP in the cytosol. Xanthosine-5'-phosphate:ammonia ligase (AMP-forming) (EC 6.3.4.1, 6.3.5.2), no gene assigned.
- ATP + GMP ⇌ ADP + GDP in the cytosol. ATP:(d)GMP phosphotransferase (EC 2.7.4.8), no gene assigned.
- H2O + GMP → Phosphate + H+ + Guanosine in the cytosol. Guanosine 5'-monophosphate phosphohydrolase (EC 3.1.3.5, 3.1.3.5), no gene assigned.
- Phosphate + H+ + Guanosine ⇌ Guanine + Ribose 1-phosphate in the cytosol. guanosine:orthophosphate ribosyltransferase (EC 2.4.2.1, 2.4.2.15), no gene assigned.
- PRPP + Guanine → PPi + GMP in the cytosol. GMP:pyrophosphate phosphoribosyltransferase (EC 2.4.2.7, 2.4.2.8, 2.4.2.22), no gene assigned.
- Phosphate + H+ + Deoxyguanosine ⇌ Guanine + deoxyribose-1-phosphate in the cytosol. Deoxyguanosine:orthophosphate ribosyltransferase (EC 2.4.2.1, 2.4.2.4), no gene assigned.
- Phosphate + H+ + Deoxyadenosine ⇌ Adenine + deoxyribose-1-phosphate in the cytosol. Deoxyadenosine:orthophosphate ribosyltransferase (EC 2.4.2.1, 2.4.2.4), no gene assigned.
- Phosphate + H+ + Adenosine ⇌ Adenine + Ribose 1-phosphate in the cytosol. Adenosine:orthophosphate ribosyltransferase (EC 2.4.2.1), no gene assigned.
- Phosphate + H+ + Inosine ⇌ HYXN + Ribose 1-phosphate in the cytosol. inosine:orthophosphate ribosyltransferase (EC 2.4.2.1, 2.4.2.15), no gene assigned.
- Phosphate + H+ + Deoxyinosine ⇌ HYXN + deoxyribose-1-phosphate in the cytosol. Deoxyinosine:orthophosphate ribosyltransferase (EC 2.4.2.1, 2.4.2.4), no gene assigned.
- Phosphate + H+ + Xanthosine ⇌ XAN + Ribose 1-phosphate in the cytosol. Xanthosine:orthophosphate ribosyltransferase (EC 2.4.2.1), no gene assigned.
- H2O + ATP + L-Glutamine + XMP → PPi + AMP + L-Glutamate + H+ + GMP in the cytosol. Xanthosine-5'-phosphate:L-glutamine amido-ligase (AMP-forming) (EC 6.3.5.2), no gene assigned.
- H2O + XMP → Phosphate + H+ + Xanthosine in the cytosol. Xanthosine 5'-phosphate phosphohydrolase (EC 3.1.3.5, 3.1.3.5), no gene assigned.
- H2O + IMP ⇌ FAICAR in the cytosol. IMP 1,2-hydrolase (decyclizing) (EC 3.5.4.10), no gene assigned.
- GTP + L-Aspartate + IMP ⇌ Phosphate + GDP + 2 H+ + Adenylosuccinate in the cytosol. IMP:L-aspartate ligase (GDP-forming) (EC 6.3.4.4), no gene assigned.
- Adenylosuccinate ⇌ AMP + Fumarate in the cytosol. N6-(1,2-Dicarboxyethyl)AMP AMP-lyase (EC 4.3.2.2), no gene assigned.
- SAICAR ⇌ Fumarate + AICAR in the cytosol. 1-(5'-Phosphoribosyl)-5-amino-4-(N-succinocarboxamide)-imidazole (EC 4.3.2.2), no gene assigned.
- 10-Formyltetrahydrofolate + AICAR → Tetrahydrofolate + FAICAR in the cytosol. 10-Formyltetrahydrofolate:5'-phosphoribosyl-5-amino-4- (EC 2.1.2.3), no gene assigned.
- H2O + AMP → Phosphate + H+ + Adenosine in the cytosol. Adenosine 5'-monophosphate phosphohydrolase (EC 3.1.3.5, 3.1.3.5), no gene assigned.
- H2O + H+ + Adenosine → NH3 + Inosine in the cytosol. Adenosine aminohydrolase (EC 3.5.4.4), no gene assigned.
- H2O + GTP → PPi + GMP in the cytosol. Guanosine 5'-triphosphate pyrophosphohydrolase (EC 3.6.1.8, 3.6.1.19), no gene assigned.
- ATP + GTP → AMP + Guanosine 5'-triphosphate,3'-diphosphate in the cytosol. ATP:GTP 3'-pyrophosphotransferase (EC 2.7.6.5), no gene assigned.
- H2O + Guanosine 5'-triphosphate,3'-diphosphate → Phosphate + H+ + Guanosine 3',5'-bis(diphosphate) in the cytosol. Guanosine 3'-diphosphate 5'-triphosphate 5'-phosphohydrolase (EC 3.6.1.11, 3.6.1.40), no gene assigned.
- GDP + Phosphoenolpyruvate → Pyruvate + GTP in the cytosol. GTP:pyruvate O2-phosphotransferase (EC 2.7.1.40), no gene assigned.
- H2O + 3-phosphoadenylylsulfate → Adenosine 3-5-bisphosphate + Sulfate + H+ in the cytosol. 3'-Phosphoadenylylsulfate nucleotidohydrolase (EC 3.6.1.9, 3.6.2.2), no gene assigned.
- H2O + ITP → PPi + IMP in the cytosol. Inosine 5'-triphosphate pyrophosphohydrolase (EC 3.6.1.8, 3.6.1.19), no gene assigned.
- Ureidoglycolate → Glyoxalate + Urea in the cytosol. (-)-Ureidoglycolate urea-lyase (EC 4.3.2.3), no gene assigned.
- H2O + ADPribose → AMP + ribose-5-phosphate in the cytosol. ADPribose ribophosphohydrolase (EC 3.6.1.13), no gene assigned.
- H2O + L-Glutamine + PRPP → PPi + L-Glutamate + 5-Phosphoribosylamine in the cytosol. 5-Phosphoribosylamine:pyrophosphate phosphoribosyltransferase (EC 2.4.2.14), no gene assigned.
- ATP + Glycine + 5-Phosphoribosylamine → ADP + Phosphate + H+ + GAR in the cytosol. 5-Phospho-D-ribosylamine:glycine ligase (ADP-forming) (EC 6.3.4.13), no gene assigned.
- 10-Formyltetrahydrofolate + GAR → H+ + Tetrahydrofolate + N-Formyl-GAR in the cytosol. 10-Formyltetrahydrofolate:5'-phosphoribosylglycinamide (EC 2.1.2.2), no gene assigned.
- H2O + ATP + L-Glutamine + N-Formyl-GAR → ADP + Phosphate + L-Glutamate + H+ + 5'-Phosphoribosylformylglycinamidine in the cytosol. 5'-Phosphoribosylformylglycinamide:L-glutamine amido-ligase (EC 6.3.5.3), no gene assigned.
- ATP + 5'-Phosphoribosylformylglycinamidine ⇌ ADP + Phosphate + H+ + AIR in the cytosol. 2-(Formamido)-N1-(5-phosphoribosyl)acetamidine cyclo-ligase (EC 6.3.3.1), no gene assigned.
- ATP + H2CO3 + AIR → ADP + Phosphate + 2 H+ + 5-phosphoribosyl-5-carboxyaminoimidazole in the cytosol. 5-amino-1-(5-phospho-D-ribosyl)imidazole:carbon-dioxide ligase (EC 6.3.4.18), no gene assigned.
- H2O + H+ + Deoxyadenosine → NH3 + Deoxyinosine in the cytosol. Deoxyadenosine aminohydrolase (EC 3.5.4.4), no gene assigned.
- H2O + XTP → PPi + XMP in the cytosol. XTP pyrophosphohydrolase (EC 3.6.1.19), no gene assigned.
- H2O + dITP → PPi + dIMP in the cytosol. 2'-Deoxyinosine-5'-triphosphate pyrophosphohydrolase (EC 3.6.1.19), no gene assigned.
- H2O + 2',3'-Cyclic AMP → 3'-AMP in the cytosol. 2',3'-Cyclic AMP 3'-nucleotidohydrolase (EC 3.1.4.16), no gene assigned.
- H2O + 3'-AMP → Phosphate + H+ + Adenosine in the cytosol. 3'-Adenosine monophosphate phosphohydrolase (EC 3.1.3.6), no gene assigned.
- PRPP + 5-Amino-4-imidazolecarboxyamide → PPi + AICAR in the cytosol. 1-(5'-Phosphoribosyl)-5-amino-4-imidazolecarboxamide:pyrophosphate (EC 2.4.2.7), no gene assigned.
- ATP + L-Aspartate + 5'-Phosphoribosyl-4-carboxy-5-aminoimidazole → ADP + Phosphate + 2 H+ + SAICAR in the cytosol. 1-(5-Phosphoribosyl)-5-amino-4-carboxyimidazole:L-aspartate ligase (EC 6.3.2.6), no gene assigned.
- H2O + 2',3'-Cyclic GMP → Gp in the cytosol. 2',3'-Cyclic GMP 3'-nucleotidohydrolase (EC 3.1.4.16), no gene assigned.
- H2O + Gp → Phosphate + H+ + Guanosine in the cytosol. Guanosine 3'-phosphate phosphohydrolase (EC 3.1.3.6), no gene assigned.
- 5'-Phosphoribosyl-4-carboxy-5-aminoimidazole → H+ + 5-phosphoribosyl-5-carboxyaminoimidazole in the cytosol. 5-carboxyamino-1-(5-phospho-D-ribosyl)imidazole carboxymutase (EC 5.4.99.18), no gene assigned.
- GDP + trdrd → H2O + dGDP + trdox in the cytosol. Ribonucleotide reductase: GDP (EC 1.17.4.1), no gene assigned.
- Phosphoenolpyruvate + dGDP → Pyruvate + dGTP in the cytosol. dATP:pyruvate O2-phosphotransferase (EC 2.7.1.40), no gene assigned.
- H2O + dGTP → PPi + dGMP in the cytosol. 2'-Deoxyguanosine 5'-triphosphate pyrophosphohydrolase (EC 3.6.1.19), no gene assigned.
- H2O + dGMP → Phosphate + H+ + Deoxyguanosine in the cytosol. 2'-Deoxyguanosine 5'-monophosphate phosphohydrolase (EC 3.1.3.5, 3.1.3.5), no gene assigned.
- H+ + Deoxyguanosine + Triphosphate → H2O + dGTP in the cytosol. dGTP triphosphohydrolase (EC 3.1.5.1), no gene assigned.
- ATP + dGMP ⇌ ADP + dGDP in the cytosol. ATP:(d)GMP phosphotransferase (EC 2.7.4.12, 2.7.4.8), no gene assigned.
- GTP + trdrd → H2O + dGTP + trdox in the cytosol. Ribonucleotide reductase: GTP (EC 1.17.4.2), no gene assigned.